Threonine and Lysine Metabolism in Prevotella nanceiensis DSM 19126 JCM 15639
Subsystem of EMBL GEMs Prevotella nanceiensis DSM 19126 JCM 15639, a genome-scale metabolic model of Prevotella nanceiensis DSM 19126 JCM 15639. It holds 6 reactions and 5 genes.
The model file names no subsystems; reactions are grouped by the subsystem or pathway that their identifiers have in BiGG, VMH, KEGG or MetaCyc, so a group may be only a fragment of its pathway.

reaction | equation | compartment | EC | gene rule | PMID
ASAD: Aspartate-semialdehyde dehydrogenase | L-Aspartate 4-semialdehyde + NADP+ + Phosphate <=> 4-Phospho-L-aspartate + H+ + NADPH | cytosol | 1.2.1.11 | A3GM_RS0110300 [WP_018363287_1] | -
ASPK: Aspartate kinase | L-Aspartate + ATP <=> 4-Phospho-L-aspartate + ADP | cytosol | 2.7.2.4 | A3GM_RS0100675 [WP_018361463_1] | -
ATHRDHr: L-allo-threonine dehydrogenase | L-Allo-threonine + NADP+ <=> L-2-Amino-3-oxobutanoate + H+ + NADPH | cytosol | 1.1.1.381 | A3GM_RS0103570 [WP_018362019_1] | -
DAPE: Diaminopimelate epimerase | LL-2,6-Diaminoheptanedioate <=> Meso-2,6-Diaminoheptanedioate | cytosol | 5.1.1.7 | - | -
DHDPS: Dihydrodipicolinate synthase | L-Aspartate 4-semialdehyde + Pyruvate => 2,3-Dihydrodipicolinate + H+ + 2 H2O | cytosol | - | dapA [WP_018361723_1] | -
DHDPRy: Dihydrodipicolinate reductase (NADPH) | 2,3-Dihydrodipicolinate + H+ + NADPH => NADP+ + 2,3,4,5-Tetrahydrodipicolinate | cytosol | 1.3.1.26 | dapB [WP_018362146_1] | -